One subsystem of Lactobacillus paracasei subsp. tolerans DSM 20258 (Tjmoutinho/Lactobacillus), a genome-scale metabolic model of Lacticaseibacillus paracasei subsp. tolerans DSM 20258: 3 reactions and 3 genes.
The model file names no subsystems; reactions are grouped by the subsystem or pathway that their identifiers have in BiGG, VMH, KEGG or MetaCyc, so a group may be only a fragment of its pathway.

1. trans-3-Chloro-2-propene-1-ol:NAD+ oxidoreductase, EC 1.1.1.1
   NAD + trans-3-Chloro-2-propene-1-ol <=> NADH + H+ + 3-Chloroallyl aldehyde  (cytosol)
   Genes: 1423830_._3_._peg_._2313 or 1423830_._3_._peg_._2482

2. cis-3-Chloro-2-propene-1-ol:NAD+ oxidoreductase, EC 1.1.1.1
   NAD + cis-3-Chloro-2-propene-1-ol <=> NADH + H+ + cis-3-Chloroallyl aldehyde  (cytosol)
   Genes: 1423830_._3_._peg_._2313 or 1423830_._3_._peg_._2482

3. dichloromethane chloride-lyase (adding H2O; chloride-hydrolysing; formaldehyde-forming), EC 4.5.1.3
   H2O + Dichloromethane <=> Formaldehyde + 2 H+ + 2 Cl-  (cytosol)
   Genes: 1423830_._3_._peg_._1806

Subsystem: Chloroalkane and chloroalkene degradation